model_updatedBiggDatabase (BioSystemsUM/bit-analysis): Exchange and demand reactions
Organism: an organism or community that the file does not name
230 reactions.

Boundary reactions, extracellular space, closed by default: arg L e L-Arginine; gam e D-Glucosamine; hxan e Hypoxanthine; met L e L-Methionine; cys L e L-Cysteine; man e D-Mannose; ala L e L-Alanine; ptrc e Putrescine; uri e Uridine; dopa e Dopamine; etha e Ethanolamine; gly e Glycine; spmd e Spermidine; ade e Adenine; nac e Nicotinate; adn e Adenosine; ins e Inosine; acnam e N-Acetylneuraminate; gal e D-Galactose; glyc e Glycerol; thm e Thiamin; ascb L e L-Ascorbate; orot_e_Orotate C5H3N2O4.

Boundary reactions, extracellular space, both ways: mg2 e Magnesium; pi e Phosphate; cobalt2 e Co2+; mn2 e Manganese; cro4 e Chromate; phe L e L-Phenylalanine; mobd e Molybdate; tungs e Tungstate; zn2 e Zinc; glu D e D-Glutamate; nh4 e Ammonium; meoh e Methanol; gly_glu__L_e_Gly glu L C7H11N2O5; cu2 e Copper; h e H+; ca2 e Calcium; mbdg_e_Beta Methylglucoside C7H14O6; glc D e D-Glucose; so4 e Sulfate; glx e Glyoxylate; na1 e Sodium; k e Potassium; cl e Chloride; glcn__D_e_D Gluconate C6H11O7; 4abz e 4-Aminobenzoate.

Boundary reactions, extracellular space, leaves the system: cys D e D-Cysteine; aso3 e Arsenite; mso3 e Methanesulfonate; hqn e Hydroquinone; lac L e L-Lactate; csn e Cytosine; h2 e Hydrogen; frulys e Fructoselysine; ppi e Diphosphate; peamn e Phenethylamine; leu L e L-Leucine; glcn e D-Gluconate; fol e Folate; 4abut e 4-Aminobutanoate; 23dappa e 2,3-diaminopropionate; dgsn e Deoxyguanosine; pyr e Pyruvate; 6pgc e 6-Phospho-D-gluconate; dad 2 e Deoxyadenosine; g3pi e Sn-Glycero-3-phospho-1-inositol; 12ppd S e (S)-Propane-1,2-diol; g3ps e Glycerophosphoserine; pep e Phosphoenolpyruvate; agm e Agmatine; progly e L-Prolinylglycine; ura e Uracil; 2ddglcn e 2-Dehydro-3-deoxy-D-gluconate; sulfac e Sulfoacetate; metsox R L e L-methionine-R-sulfoxide; glyald e D-Glyceraldehyde; fum e Fumarate; cyst L e L-Cystathionine; ethso3 e Ethanesulfonate; fruur e D-Fructuronate; glyc R e (R)-Glycerate; asp L e L-Aspartate; crn e L-Carnitine; bz e Benzoate; 3hpppn e 3-(3-hydroxy-phenyl)propionate; 13ppd e 1,3-Propanediol; btd_RR_e_ R R 2 3 Butanediol C4H10O2; xyl D e D-Xylose; 2pglyc e 2-Phosphoglycolate; 34dhpac e 3,4-Dihydroxyphenylacetaldehyde; g3pg e Glycerophosphoglycerol; tma e Trimethylamine; butso3 e Butanesulfonate; acald e Acetaldehyde; rbt e Ribitol; arsni2_e_Arsenite AsH3O3; cu e Cu+; LalaDgluMdap e L-alanine-D-glutamate-meso-2,6-diaminoheptanedioate; gsn e Guanosine; arab L e L-Arabinose; diact_e_Diacetyl C4H6O2; duri e Deoxyuridine; acmum e N-Acetylmuramate; adocbl e Adenosylcobalamin; cit e Citrate; xtsn e Xanthosine; tyr L e L-Tyrosine; galt e Galactitol; pacald e Phenylacetaldehyde; ala B e Beta-Alanine; mnl e D-Mannitol; so3 e Sulfite; glcr e D-Glucarate; pro L e L-Proline; 26dap M e Meso-2,6-Diaminoheptanedioate; manglyc e 2(alpha-D-Mannosyl)-D-glycerate; mal L e L-Malate; abt D e D-Arabitol; g3pc e Sn-Glycero-3-phosphocholine; acser e O-Acetyl-L-serine; feenter e Fe-enterobactin; pser D e D-O-Phosphoserine; gbbtn e Gamma-butyrobetaine; no3 e Nitrate; ppal e Propanal; succ e Succinate; tartr L e L-tartrate; akg e 2-Oxoglutarate; asn L e L-Asparagine; idon L e L-Idonate; gln L e L-Glutamine; dha e Dihydroxyacetone; galctn L e L-Galactonate; indole e Indole; sbt D e D-Sorbitol; cbi e Cobinamide; arsenb_e_ARSENOBETAINE C5H11AsO2; antim_e_Antimonite Sb; udpg e UDPglucose; 3pg e 3-Phospho-D-glycerate; ctbt e Crotonobetaine; fru e D-Fructose; cytd e Cytidine; alltn e Allantoin; cbl1 e Cob(I)alamin; 5mtr e 5-Methylthio-D-ribose; val L e L-Valine; acmana e N-Acetyl-D-mannosamine; LalaDgluMdapDala e L-alanine-D-glutamate-meso-2,6-diaminoheptanedioate-D-alanine; 15dap e 1,5-Diaminopentane; g3pe e Sn-Glycero-3-phosphoethanolamine; acac e Acetoacetate; ppt e Phosphonate; ile L e L-Isoleucine; glu L e L-Glutamate; fe3hox e Fe(III)hydroxamate; his L e L-Histidine; xylu L e L-Xylulose; gua e Guanine; acgam e N-Acetyl-D-glucosamine; hom L e L-Homoserine; galur e D-Galacturonate; ser D e D-Serine; no2 e Nitrite; psclys e Psicoselysine; tyrp e Phosphotyrosine; chor e Chorismate; cd2 e Cadmium; uacgam e UDP-N-acetyl-D-glucosamine; xan e Xanthine; ac e Acetate; din e Deoxyinosine; all D e D-Allose; pppn e Phenylpropanoate; lac D e D-Lactate; cellb e Cellobiose; maltttr e Maltotetraose; dcyt e Deoxycytidine; orn e Ornithine; pser L e O-Phospho-L-serine; inost e Myo-Inositol; thr L e L-Threonine; bzal e Benzaldehyde; lys L e L-Lysine; malthx e Maltohexaose; galctn D e D-Galactonate; alaala e D-Alanyl-D-alanine; ferrich_e_Ferrichrome C24H38FeN9O11; fald e Formaldehyde; tre e Trehalose; rib D e D-Ribose; citr L e L-Citrulline; ala D e D-Alanine; arsna_e_Arsenate AsHO4; ser L e L-Serine; cbl2_e_Cob II alamin C62H88CoN13O14P.

Boundary reactions, extracellular space, leaves the system: acgal e N-Acetyl-D-galactosamine; etoh e Ethanol; met D e D-Methionine; mal D e D-Malate; ferxa_e_Ferroxamine C25H46FeN6O8; maltpt e Maltopentaose; pnto R e (R)-Pantothenate; tsul e Thiosulfate; udpglcur e UDP-D-glucuronate; fecrm e Ferrichrome; udpgal e UDPgalactose; 4hoxpacd e 4-Hydroxyphenylacetaldehyde; rmn e L-Rhamnose; 5dglcn e 5-Dehydro-D-gluconate; trp L e L-Tryptophan; 4hphac e 4-Hydroxyphenylacetate; 14glucan e 1,4-alpha-D-glucan; udpacgal e UDP-N-acetyl-D-galactosamine; for e Formate; Lcyst e L-Cysteate; ni2 e Nickel; gcald e Glycolaldehyde; ag e Silver; galct D e D-Galactarate; fuc L e L-Fucose; mmet e S-Methyl-L-methionine; tym e Tyramine; skm e Shikimate; glcur e D-Glucuronate; lyx L e L-Lyxose; icit e Isocitrate.

Boundary reactions, cytosol, both ways: dna c DNA.